Cardiolipin Biosynthesis CL(i-14:0/a-17:0/19:0/a-25:0) (PW374422)

Organism: Homo sapiens
Category: Metabolic

Reactions among these elements
1. Dihydroxyacetone phosphate + NADH => Glycerol 3-phosphate + NAD; catalysed by Glycerol-3-phosphate dehydrogenase [NAD(+)], cytoplasmic (GPD1)
2. Isotetradecanoyl-CoA + Glycerol 3-phosphate => Coenzyme A + LysoPA(i-14:0/0:0); catalysed by Glycerol-3-phosphate acyltransferase (GPAM)
3. LysoPA(i-14:0/0:0) + Anteisoheptadecanoyl-CoA => PA(i-14:0/a-17:0) + Coenzyme A; catalysed by 1-Acyl-sn-glycerol-3-phosphate acyltransferase epsilon (AGPAT5)
4. Cytidine triphosphate + PA(i-14:0/a-17:0) => Pyrophosphate + CDP-DG(i-14:0/a-17:0); catalysed by Phosphatidate cytidylyltransferase 2 (CDS2)
5. CDP-DG(i-14:0/a-17:0) + Glycerol 3-phosphate => PGP(i-14:0/a-17:0) + Cytidine monophosphate; catalysed by CDP-diacylglycerol--glycerol-3-phosphate 3-phosphatidyltransferase, mitochondrial (PGS1)

Proteins
Glycerol-3-phosphate dehydrogenase [NAD(+)], cytoplasmic (GPD1, P21695); 1-Acyl-sn-glycerol-3-phosphate acyltransferase epsilon (AGPAT5, Q9NUQ2); Phosphatidate cytidylyltransferase 2 (CDS2, O95674); CDP-diacylglycerol--glycerol-3-phosphate 3-phosphatidyltransferase, mitochondrial (PGS1, Q32NB8); Phosphatidylglycerophosphatase and protein-tyrosine phosphatase 1 (PTPMT1, Q8WUK0); Cardiolipin synthase (CRLS1, Q9UJA2); Glycerol-3-phosphate acyltransferase

Genes in the diagram
GPAM

Metabolites
Anteisoheptadecanoyl-CoA; CDP-DG(i-14:0/a-17:0); Coenzyme A; Cytidine monophosphate; Cytidine triphosphate; Dihydroxyacetone phosphate; Glycerol 3-phosphate; Hydrogen Ion; Isotetradecanoyl-CoA; LysoPA(i-14:0/0:0); NAD; NADH; PA(i-14:0/a-17:0); PG(16:0/16:0); PGP(i-14:0/a-17:0); Phosphate; Pyrophosphate; Water

Description
Cardiolipin (CL) is an important component of the inner mitochondrial membrane where it constitutes about 20% of the total lipid composition. It is essential for the optimal function of numerous enzymes that are involved in mitochondrial energy metabolism (Wikipedia). Cardiolipin biosynthesis occurs mainly in the mitochondria, but there also exists an alternative synthesis route for CDP-diacylglycerol that takes place in the endoplasmic reticulum. This second route may supplement this pathway. All membrane-localized enzymes are coloured dark green in the image. First, dihydroxyacetone phosphate (or glycerone phosphate) from glycolysis is used by the cytosolic enzyme glycerol-3-phosphate dehydrogenase [NAD(+)] to synthesize sn-glycerol 3-phosphate. Second, the mitochondrial outer membrane enzyme glycerol-3-phosphate acyltransferase esterifies an acyl-group to the sn-1 position of sn-glycerol 3-phosphate to form 1-acyl-sn-glycerol 3-phosphate (lysophosphatidic acid or LPA). Third, the enzyme 1-acyl-sn-glycerol-3-phosphate acyltransferase converts LPA into phosphatidic acid (PA or 1,2-diacyl-sn-glycerol 3-phosphate) by esterifying an acyl-group to the sn-2 position of the glycerol backbone. PA is then transferred to the inner mitochondrial membrane to continue cardiolipin synthesis. Fourth, magnesium-dependent phosphatidate cytidylyltransferase catalyzes the conversion of PA into CDP-diacylglycerol. Fifth, CDP-diacylglycerol--glycerol-3-phosphate 3-phosphatidyltransferase synthesizes phosphatidylglycerophosphate (PGP). Sixth, phosphatidylglycerophosphatase and protein-tyrosine phosphatase dephosphorylates PGP to form phosphatidylglycerol (PG). Last, cardiolipin synthase catalyzes the synthesis of cardiolipin by transferring a phosphatidyl group from a second CDP-diacylglycerol to PG. It requires a divalent metal cation cofactor.

References
PMID 16678169, PMID 21173190, PMID 22409430, PMID 18238778